thiamine diphosphate biosynthesis III (Staphylococcus) in an organism or community that the file does not name
Subsystem of C_beijerinckii_13821 (DriesClose/Validation-PaRMMoSaHN), a genome-scale metabolic model of an organism or community that the file does not name. It holds 4 reactions and 1 gene.

- ATP + Thiamin => H+ + TPP + AMP in the cytosol. ATP:thiamine diphosphotransferase (EC 2.7.6.2), no gene assigned.
- TPP + ATP => ADP + Thiamin triphosphate in the cytosol. ATP:thiamine-diphosphate phosphotransferase (EC 2.7.6.2), no gene assigned.
- 4-Methyl-5--2-phosphoethyl-thiazole + 4-Amino-2-methyl-5-diphosphomethylpyrimidine => PPi + Thiamine phosphate in the cytosol. 2-methyl-4-amino-5-hydroxymethylpyrimidine-diphosphate:4-methyl-5-(2-phosphoethyl)-thiazole 2-methyl-4-aminopyridine-5-methenyltransferase (EC 2.5.1.3), encoded by EGBHEG_08895.
- H+ + 4-Amino-2-methyl-5-diphosphomethylpyrimidine + 2-(2-Carboxy-4-methylthiazol-5-yl)ethyl phosphate => PPi + CO2 + Thiamine phosphate in the cytosol. thiamine-phosphate diphosphorylase (EC 2.5.1.3), encoded by EGBHEG_08895.